Cyanoamino acid metabolism - Colwellia sp. Arc7-635
KEGG pathway cov00460
Organism: Colwellia sp. Arc7-635 (Prokaryotes > Bacteria > other Gammaproteobacteria > Colwellia)
Projected from a reference pathway through KEGG orthologs, so not all of it need apply to this organism.
Class: Metabolism > Metabolism of other amino acids

## Reactions
  alpha-Aminopropiononitrile => Alanine. alpha-Aminopropiononitrile + 2 H2O <=> Alanine + Ammonia (R03542, EC 3.5.5.1). Catalysed by nitrilase: EKO29_10315.
  gamma-Amino-gamma-cyanobutanoate => Glutamate. gamma-Amino-gamma-cyanobutanoate + 2 H2O <=> Glutamate + Ammonia (R01887, EC 3.5.5.1). Catalysed by nitrilase: EKO29_10315.
  L-Asparagine => L-Aspartate. L-Asparagine + H2O <=> L-Aspartate + Ammonia (R00485, EC 3.5.1.1). Catalysed by L-asparaginase: EKO29_10655; L-asparaginase / beta-aspartyl-peptidase: EKO29_07435.
  3-Cyano-L-alanine => gamma-Glutamyl-beta-cyanoalanine. 3-Cyano-L-alanine + L-Glutamate <=> gamma-Glutamyl-beta-cyanoalanine + H2O (R03970, EC 2.3.2.2). Catalysed by gamma-glutamyltranspeptidase / glutathione hydrolase: ggt (EKO29_08005), ggt (EKO29_12515).
  3-Aminopropiononitrile => gamma-Glutamyl-beta-aminopropiononitrile. 3-Aminopropiononitrile + L-Glutamate <=> gamma-Glutamyl-beta-aminopropiononitrile + H2O (R03971, EC 2.3.2.2). Catalysed by gamma-glutamyltranspeptidase / glutathione hydrolase: ggt.
  Dhurrin => (S)-4-Hydroxymandelonitrile. Dhurrin + H2O <=> (S)-4-Hydroxymandelonitrile + beta-D-Glucose (R10035, EC 3.2.1.21). Catalysed by beta-glucosidase: EKO29_13115; beta-glucosidase: EKO29_00255.
  Glycine <=> L-Serine. 5,10-Methylenetetrahydrofolate + Glycine + H2O <=> Tetrahydrofolate + L-Serine (R00945, EC 2.1.2.1). Catalysed by glycine hydroxymethyltransferase: EKO29_13520, EKO29_17395.
  Prunasin => Mandelonitrile. Prunasin + H2O <=> Mandelonitrile + D-Glucose (R02558, EC 3.2.1.21). Catalysed by beta-glucosidase: EKO29_13115; beta-glucosidase: EKO29_00255.
  Amygdalin => Prunasin. Prunasin + D-Glucose <=> Amygdalin + H2O (R02985, EC 3.2.1.21). Catalysed by beta-glucosidase: EKO29_13115; beta-glucosidase: EKO29_00255.
  Lotaustralin => (2R)-2-Hydroxy-2-methylbutanenitrile. Lotaustralin + H2O <=> (2R)-2-Hydroxy-2-methylbutanenitrile + beta-D-Glucose (R10039, EC 3.2.1.21). Catalysed by beta-glucosidase: EKO29_13115; beta-glucosidase: EKO29_00255.
  Linamarin => Acetone cyanohydrin. Linamarin + H2O <=> Acetone cyanohydrin + beta-D-Glucose (R10040, EC 3.2.1.21). Catalysed by beta-glucosidase: EKO29_13115; beta-glucosidase: EKO29_00255.
